One subsystem of blankName (saracardoso/Metabolic_Models), a genome-scale metabolic model of Homo sapiens: 52 reactions and 48 genes.

1. MAR03747, EC 2.6.1.42
   AKG + valine → 3-methyl-2-oxobutyrate + glutamate  (cytosol)
   Genes: BCAT1
   KEGG R01214; MetaNetX MNXR96230 Closed in the default model.

2. Formation of 2-Hydroxy-Isovalerate, EC 1.1.1.27
   3-methyl-2-oxobutyrate + H+ + NADH ⇌ NAD+ + 2-Hydroxy-Isovalerate  (cytosol)
   Genes: (LDHB and LDHA) or LDHB or LDHA or UEVLD or LDHC or LDHAL6A or LDHAL6B
   Evidence: PMID 1429566

3. MAR03777, EC 2.6.1.42
   AKG + isoleucine → 2-oxo-3-methylvalerate + glutamate  (cytosol)
   Genes: BCAT1
   KEGG R01090; MetaNetX MNXR96228

4. Formation of 2-Hydroxy-3-Methyl-Valerate, EC 1.1.1.27
   2-oxo-3-methylvalerate + H+ + NADH → NAD+ + 2-Hydroxy-3-Methyl-Valerate  (cytosol)
   Genes: (LDHB and LDHA) or LDHB or LDHA or UEVLD or LDHC or LDHAL6A or LDHAL6B
   Evidence: PMID 1429566 Closed in the default model.

5. MAR04797, EC 1.2.1.3
   2-methyl-3-oxopropanoate + H2O + NAD+ → 2 H+ + methylmalonate + NADH  (cytosol)
   Genes: ALDH3A2 or ALDH2 or ALDH1B1 or ALDH9A1 or ALDH7A1
   Evidence: PMID 10947204, 10989432, 1527093, 16683190, 8120000, 8155713, 8634152, 9787093
   KEGG R03869; MetaNetX MNXR105358, MNXR95762 Closed in the default model.

6. MAR06923, EC 2.6.1.42, 2.6.1.6
   AKG + leucine → 4-methyl-2-oxopentanoate + glutamate  (cytosol)
   Genes: BCAT1
   KEGG R01090; MetaNetX MNXR96229

7. MAR06924, EC 1.13.11.-
   4-methyl-2-oxopentanoate + O2 → beta-hydroxy-beta-methylbutyrate + CO2  (cytosol)
   Genes: ALOXE3 or ALOX12B or IDO2
   Evidence: PMID 11027593, 11027593, 11027593, 11027593
   MetaNetX MNXR103504

8. MAR03769, EC 1.3.8.4
   3-methylcrotonyl-CoA + ubiquinol → isovaleryl-CoA + ubiquinone  (mitochondria)
   Genes: IVD
   Evidence: PMID 3597357, 9214289
   KEGG R04095; MetaNetX MNXR95318 Closed in the default model.

9. MAR03773, EC 6.4.1.4
   3-methylcrotonyl-CoA + ATP + HCO3- → 3-methylglutaconyl-CoA + ADP + H+ + Pi  (mitochondria)
   Genes: MCCC1 and MCCC2
   Evidence: PMID 11401427
   KEGG R04138; MetaNetX MNXR101411

10. MAR03775, EC 4.2.1.18
   3-methylglutaconyl-CoA + H2O ⇌ HMG-CoA  (mitochondria)
   Genes: AUH
   Evidence: PMID 3071703
   KEGG R02085; MetaNetX MNXR101513, MNXR107307

11. Formation of 3-Methyl-Glutaconate
   3-methylglutaconyl-CoA + H2O → CoA + H+ + 3-Methyl-Glutaconate  (mitochondria)
   Evidence: PMID 7603789 Closed in the default model.

12. MAR03790, EC 1.2.3.1
   2-methyl-3-oxopropanoate + H2O + O2 → H+ + H2O2 + methylmalonate  (cytosol)
   Genes: AOX1
   Evidence: PMID 11569919, 16143537
   KEGG R03871; MetaNetX MNXR105359, MNXR108490 Closed in the default model.

13. Glycine N-Acyltransferase, Phenylacetate, EC 2.3.1.13
   glycine + phenylacetyl-CoA → CoA + H+ + Phenylacetylglycine_phacgly  (cytosol) Closed in the default model.

14. Formation of 3-Hydroxy-3-Methyl-Glutarate
   H2O + HMG-CoA → CoA + H+ + 3-Hydroxy-3-Methyl-Glutarate  (cytosol)
   Evidence: PMID 11755680, 20470824

15. Formation of 3-Methyl-Glutarate
   H+ + NADPH + 3-Methyl-Glutaconate → NADP+ + 3-Methyl-Glutarate  (cytosol)
   Evidence: PMID 20882351, 21050883 Closed in the default model.

16. Formation of 3-Hydroxy-Isovalerate
   H2O + 3-Hydroxyisovaleryl Coenzyme A → CoA + H+ + 3-Hydroxyisovaleric Acid  (mitochondria)
   Evidence: PMID 4684367, 7116632 Closed in the default model.

17. MAR03206, EC 2.3.1.16
   2-methylacetoacetyl-CoA + CoA → acetyl-CoA + propanoyl-CoA  (mitochondria)
   Genes: HADHA and HADHB and ACAA2
   Evidence: PMID 10064897, 1121274, 15043762, 2575092, 6378901, 7958339
   KEGG R00927; MetaNetX MNXR95195

18. Acetylation of Isoleucine
   acetyl-CoA + isoleucine → CoA + H+ + Acetyl Isoleucine (Chemspider Id: 9964364)  (mitochondria)
   Evidence: PMID 24816252 Closed in the default model.

19. Acetylation of Leucine
   acetyl-CoA + leucine → CoA + H+ + N-Acetylleucine  (mitochondria)
   Evidence: PMID 24816252 Closed in the default model.

20. MAR03208, EC 6.4.1.3
   ATP + HCO3- + propanoyl-CoA → ADP + H+ + methylmalonyl-CoA + Pi  (mitochondria)
   Genes: PCCB and PCCA
   Evidence: PMID 2740237, 6765947
   Rhea 43661, 43660; KEGG R01859; MetaNetX MNXR103100

21. MAR03213, EC 5.1.99.1
   methylmalonyl-CoA → (R)-methylmalonyl-CoA  (mitochondria)
   Genes: MCEE
   Evidence: PMID 11481338, 2862845, 3071715, 13934211, 11481338
   Rhea 20555, 20553; KEGG R02765; MetaNetX MNXR101657

22. MAR03215, EC 5.4.99.2
   (R)-methylmalonyl-CoA → succinyl-CoA  (mitochondria)
   Genes: MMUT
   Evidence: PMID 2453061, 6124211, 9285782
   Rhea 22889, 22888; KEGG R00833; MetaNetX MNXR101661

23. MAR08787, EC 4.1.1.9
   H+ + methylmalonyl-CoA → CO2 + propanoyl-CoA  (mitochondria)
   Genes: MLYCD
   KEGG R00923; MetaNetX MNXR101656

24. MAR03211, EC 1.3.8.7
   propanoyl-CoA + ubiquinone → acrylyl-CoA + ubiquinol  (mitochondria)
   Genes: ACADM
   Evidence: PMID 10502673, 3597357, 4062874
   KEGG R00924; MetaNetX MNXR103101

25. MAR03796, EC 6.2.1.1, 6.2.1.17
   AMP + H+ + propanoyl-CoA → CoA + propinol adenylate  (mitochondria)
   Genes: ACSS3 or ACSS2 or ACSS1
   Evidence: PMID 10843999, 1924964, 2009071, 2884217, 7341659
   KEGG R00926; MetaNetX MNXR105315, MNXR106754 Closed in the default model.

26. (S)-Methylmalonyl Coenzyme A Hydrolase, EC 3.1.2.17
   H2O + methylmalonyl-CoA → CoA + H+ + methylmalonate  (mitochondria)
   Evidence: PMID 3071714, 6885824
   MetaNetX MNXR105351 Closed in the default model.

27. MAR03763, EC 3.1.2.17, 1.2.1.18
   CoA + H+ + methylmalonate → (R)-methylmalonyl-CoA + H2O  (mitochondria)
   Genes: ALDH6A1
   Evidence: PMID 3071714, 6885824
   KEGG R02764; MetaNetX MNXR105351

28. MAR03744, EC 2.6.1.42
   AKG + valine → 3-methyl-2-oxobutyrate + glutamate  (mitochondria)
   Genes: BCAT2
   Evidence: PMID 12234469, 12504794, 8938168, 9681479, 974100
   KEGG R01214; MetaNetX MNXR96230

29. MAR03748, EC 1.2.1.25
   3-methyl-2-oxobutyrate + CoA + NAD+ → CO2 + isobutyryl-CoA + NADH  (mitochondria)
   Genes: BCKDHB and TMEM91 and BCKDHA
   KEGG R01210; MetaNetX MNXR102173, MNXR107999 Closed in the default model.

30. MAR06417, EC 2.3.1.168
   CoA + S-(2-methylpropanoyl)-dihydrolipoamide ⇌ dihydrolipoamide + isobutyryl-CoA  (mitochondria)
   Genes: DBT
   Evidence: PMID 9665099, 2699399, 9665099, 2699399
   KEGG R02662; MetaNetX MNXR107649, MNXR97451

31. MAR03751, EC 1.3.8.1, 1.3.99.12
   isobutyryl-CoA + ubiquinone → methacrylyl-CoA + ubiquinol  (mitochondria)
   Genes: ACADS or ACADSB
   Evidence: PMID 12855692, 6401712, 6874697, 3597357
   KEGG R02660

32. MAR03753, EC 4.2.1.17
   H2O + methacrylyl-CoA → 3-hydroxyisobutyryl-CoA  (mitochondria)
   Genes: HADHA and EHHADH and ECHS1
   Evidence: PMID 10671535, 12467702
   KEGG R04224; MetaNetX MNXR97885

33. MAR03755, EC 3.1.2.4
   3-hydroxyisobutyryl-CoA + H2O → 3-hydroxyisobutyrate + CoA + H+  (mitochondria)
   Genes: HIBCH
   Evidence: PMID 11580916, 8188708
   KEGG R03352; MetaNetX MNXR108112

34. MAR03757, EC 1.1.1.31, 1.1.1.35
   3-hydroxyisobutyrate + NAD+ → 2-methyl-3-oxopropanoate + H+ + NADH  (mitochondria)
   Genes: HSD17B10 or HIBADH or HADH
   Evidence: PMID 10329704, 10989433, 16466957, 16794601, 6773478, 8313870, 8687463
   KEGG R02047; MetaNetX MNXR100634

35. MAR03761, EC 1.2.1.18
   2-methyl-3-oxopropanoate + CoA + NAD+ → (R)-methylmalonyl-CoA + H+ + NADH  (mitochondria)
   Genes: ALDH6A1
   Evidence: PMID 10989432, 2768248
   KEGG R03381; MetaNetX MNXR101668, MNXR108132

36. MAR03795, EC 1.2.1.27
   2-methyl-3-oxopropanoate + CoA + NAD+ → CO2 + NADH + propanoyl-CoA  (mitochondria)
   Genes: ALDH6A1
   Evidence: PMID 10989432, 1527093, 2768248, 8120000
   KEGG R00922; MetaNetX MNXR101662

37. MAR08088, EC 2.6.1.22
   2-methyl-3-oxopropanoate + glutamate ⇌ AKG + L-3-amino-isobutanoate  (mitochondria)
   Genes: ABAT
   KEGG R04188; MetaNetX MNXR108721, MNXR94851

38. MAR03778, EC 2.6.1.42
   AKG + isoleucine → 2-oxo-3-methylvalerate + glutamate  (mitochondria)
   Genes: BCAT2
   Evidence: PMID 12234469, 12504794, 8938168, 9681479, 974100
   KEGG R01090; MetaNetX MNXR96228, MNXR96229

39. MAR06419, EC 1.2.4.4
   2-oxo-3-methylvalerate + H+ + lipoamide → CO2 + S-(2-methylbutanoyl)-dihydrolipoamide  (mitochondria)
   Genes: BCKDHB and TMEM91 and BCKDHA
   Evidence: PMID 11839747, 12387880, 15576032
   KEGG R04225; MetaNetX MNXR108745, MNXR94911

40. MAR06420, EC 2.3.1.168
   CoA + S-(2-methylbutanoyl)-dihydrolipoamide → 2-methylbutyryl-CoA + dihydrolipoamide  (mitochondria)
   Genes: DBT
   Evidence: PMID 1943690
   KEGG R03174; MetaNetX MNXR108002, MNXR97450

41. MAR03783, EC 1.3.8.1, 1.3.99.12
   2-methylbutyryl-CoA + ubiquinone ⇌ tiglyl-CoA + ubiquinol  (mitochondria)
   Genes: ACADS or ACADSB
   Evidence: PMID 6401712
   KEGG R03172; MetaNetX MNXR108000

42. MAR03785, EC 4.2.1.17
   H2O + tiglyl-CoA → (S)-3-hydroxy-2-methylbutyryl-CoA  (mitochondria)
   Genes: HADHA and EHHADH and ECHS1
   Evidence: PMID 10671535, 12467702
   KEGG R04204; MetaNetX MNXR97894

43. MAR03823, EC 1.1.1.178, 1.1.1.35
   (S)-3-hydroxy-2-methylbutyryl-CoA + NAD+ ⇌ 2-methylacetoacetyl-CoA + H+ + NADH  (mitochondria)
   Genes: HSD17B10 or HADH
   Evidence: PMID 10329704, 7639524, 8687463
   KEGG R04203; MetaNetX MNXR100550

44. Formation of 2-Methyl-3-Hydroxy-Butyrate
   (S)-3-hydroxy-2-methylbutyryl-CoA + H2O → CoA + H+ + 2-Methyl-3-Hydroxy-Butyrate  (mitochondria)
   Evidence: PMID 10755375, 1861461, 8487503 Closed in the default model.

45. MAR03780, EC 1.2.1.25
   2-oxo-3-methylvalerate + CoA + NAD+ → 2-methylbutyryl-CoA + CO2 + NADH  (mitochondria)
   Genes: BCKDHB and TMEM91 and BCKDHA
   KEGG R03171; MetaNetX MNXR102174, MNXR107999 Closed in the default model.

46. MAR03792, EC 2.6.1.22, 2.6.1.40
   2-methyl-3-oxopropanoate + glutamate ⇌ AKG + D-3-amino-isobutanoate  (mitochondria)
   Genes: AGXT2 or ABAT
   Evidence: PMID 5773299
   KEGG R02048; MetaNetX MNXR105346

47. MAR03765, EC 2.6.1.42, 2.6.1.6
   AKG + leucine → 4-methyl-2-oxopentanoate + glutamate  (mitochondria)
   Genes: BCAT2
   Evidence: PMID 12234469, 12504794, 8938168, 9681479, 974100
   KEGG R01090; MetaNetX MNXR96229

48. MAR06421, EC 1.2.4.4
   4-methyl-2-oxopentanoate + H+ + lipoamide → CO2 + S-(3-methylbutanoyl)-dihydrolipoamide  (mitochondria)
   Genes: BCKDHB and TMEM91 and BCKDHA
   Evidence: PMID 11839747, 12387880, 15576032
   KEGG R01702; MetaNetX MNXR107132, MNXR95029

49. MAR06422, EC 2.3.1.168
   CoA + S-(3-methylbutanoyl)-dihydrolipoamide → dihydrolipoamide + isovaleryl-CoA  (mitochondria)
   Genes: DBT
   Evidence: PMID 1943690
   KEGG R04097; MetaNetX MNXR108654, MNXR97452

50. MAR03767, EC 1.2.1.25
   4-methyl-2-oxopentanoate + CoA + NAD+ → CO2 + isovaleryl-CoA + NADH  (mitochondria)
   Genes: BCKDHB and TMEM91 and BCKDHA
   KEGG R01651; MetaNetX MNXR102172, MNXR107999

51. MAR03759, EC 1.2.1.3, 1.2.3.1
   2-methyl-3-oxopropanoate + H2O + NAD+ → 2 H+ + methylmalonate + NADH  (mitochondria)
   Genes: ALDH3A2 or ALDH2 or ALDH1B1 or AOX1 or ALDH9A1 or ALDH7A1
   Evidence: PMID 10947204, 10989432, 1527093, 16683190, 8120000, 8155713, 8634152, 9787093
   KEGG R03869; MetaNetX MNXR105358, MNXR95762 Closed in the default model.

52. MAR06416, EC 1.2.4.4
   3-methyl-2-oxobutyrate + H+ + lipoamide → CO2 + S-(2-methylpropanoyl)-dihydrolipoamide  (mitochondria)
   Genes: BCKDHB and TMEM91 and BCKDHA
   Evidence: PMID 11839747, 12387880, 15576032
   KEGG R01701; MetaNetX MNXR107131, MNXR94910

Subsystem: Valine, leucine, and isoleucine metabolism